One subsystem of AGORA2 Enterococcus faecium LCT EF20, a genome-scale metabolic model of Enterococcus faecium LCT EF20, version 2.01: 7 reactions and 8 genes.

- L-alanine ⇌ D-alanine in the cytosol. Alanine Racemase (EC 5.1.1.1), encoded by 1245477.3.1575.peg.
- 2 D-alanine + ATP → ADP + D-Alanyl-D-alanine + proton + hydrogenphosphate in the cytosol. D-alanine--D-alanine ligase (EC 6.3.2.4), no gene assigned.
- N(omega)-(L-Arginino)succinate ⇌ L-arginine + Fumarate in the cytosol. Argininosuccinate Lyase (EC 4.3.2.1), encoded by 1245477.3.2369_25.peg.
- N-acetyl-L-aspartate(2-) + Water → Acetate + L-aspartate in the cytosol. N-Acetyl-L-Aspartate Amidohydrolase (EC 3.5.1.15), encoded by D448_RS0101825.
- L-aspartate + ATP + L-glutamine + Water → AMP + L-asparagine + L-glutamate + proton + Diphosphate in the cytosol. Asparagine Synthase (Glutamine-Hydrolysing) (EC 6.3.5.4), encoded by 1245477.3.1490_11.peg.
- L-asparagine + Water → L-aspartate + Ammonium in the cytosol. L-Asparagine Amidohydrolase / Cyanoamino Acid Metabolism / Nitrogen Metabolism Ec:3.5.1.1 Ec:3.5.1.38, encoded by 1245477.3.2337_15.peg.
- 2-Oxoglutarate + L-aspartate ⇌ L-glutamate + Oxaloacetate in the cytosol. Aspartate Transaminase (EC 2.6.1.1), encoded by 1245477.3.282.peg or 1245477.3.469.peg or 1245477.3.604.peg.

Genes: 1245477.3.1575.peg, 1245477.3.2369_25.peg, 1245477.3.1490_11.peg, 1245477.3.282.peg, 1245477.3.469.peg, 1245477.3.604.peg, D448_RS0101825, 1245477.3.2337_15.peg

Subsystem: Alanine and aspartate metabolism